Citric acid cycle in Faecalibacterium prausnitzii SL3/3
Subsystem of AGORA 1.03 Faecalibacterium prausnitzii SL3/3, a genome-scale metabolic model of Faecalibacterium prausnitzii SL3/3. It holds 13 reactions and 14 genes.

- Citrate <-> Isocitrate in the cytosol. Aconitase (EC 4.2.1.3), no gene assigned.
- Isocitrate + Nicotinamide adenine dinucleotide phosphate -> 2-Oxoglutarate + carbon dioxide + Nicotinamide adenine dinucleotide phosphate - reduced in the cytosol. Isocitrate Dehydrogenase (NADP), encoded by 657322.3.peg.631.
- Citrate + Coenzyme A + proton <-> Acetyl-CoA + Water + Oxaloacetate in the cytosol. Oxaloacetate synthase, reversible, encoded by 657322.3.peg.2489 or 657322.3.peg.711.
- ITP(3-) + Oxaloacetate -> carbon dioxide + IDP(3-) + Phosphoenolpyruvate in the cytosol. ITP oxaloacetate carboxy lyase adding ITP phosphoenolpyruvate forming, irreversible, encoded by g.2830.peg.527.
- ATP + Oxaloacetate <-> ADP + carbon dioxide + Phosphoenolpyruvate in the cytosol. phosphoenolpyruvate carboxykinase, encoded by 657322.3.peg.922.
- Flavin adenine dinucleotide reduced + Ubiquinone-8 <-> Flavin adenine dinucleotide oxidized + Ubiquinol-8 in the cytosol. succinate dehyrdogenase, encoded by g.2830.peg.1641 and g.2830.peg.1777.
- Fumarate + Menaquinol 8 -> Menaquinone 8 + Succinate in the cytosol. fumarate reductase, encoded by g.2830.peg.1777 or unknown genes and (g.2830.peg.1160 or g.2830.peg.662) and unknown genes or (g.2830.peg.1641 and g.2830.peg.1777).
- Menaquinone 8 + Succinate -> Fumarate + Menaquinol 8 in the cytosol. succinate dehydrogenase (irreversible) (menaquinone8), encoded by 657322.3.peg.2377 and 657322.3.peg.2378 and 657322.3.peg.2379.
- 2-Demethylmenaquinol 8 + Fumarate -> 2-Demethylmenaquinone 8 + Succinate in the cytosol. fumarate reductase (EC 1.3.99.1), encoded by g.2830.peg.1777 or unknown genes and (g.2830.peg.1160 or g.2830.peg.662) and unknown genes or (g.2830.peg.1777 and g.2830.peg.1641).
- Flavin adenine dinucleotide oxidized + Succinate <-> Flavin adenine dinucleotide reduced + Fumarate in the cytosol. succinate dehydrogenase (EC 1.3.5.1), encoded by (unknown gene and g.2830.peg.1641 and g.2830.peg.1777) or (g.2830.peg.1160 or g.2830.peg.662).
- Fumarate + Ubiquinol-8 -> Ubiquinone-8 + Succinate in the cytosol. fumarate reductase, no gene assigned.
- Ubiquinone-8 + Succinate -> Fumarate + Ubiquinol-8 in the cytosol. succinate dehydrogenase (irreversible), encoded by 657322.3.peg.2377 and 657322.3.peg.2378 and 657322.3.peg.2379.
- Fumarate + Water <-> (S)-malate(2-) in the cytosol. Fumarase (EC 4.2.1.2), encoded by 657322.3.peg.1081 or 657322.3.peg.1082.